ah1.chip5.200301_constrained (YahyaFarooqi/AntiGEM): Amino acids and related molecules
Organism: Bacillus subtilis subsp. subtilis str. 168
9 reactions and 10 genes.
The model file names no subsystems; reactions are grouped by the subsystem or pathway that their identifiers have in BiGG, VMH, KEGG or MetaCyc, so a group may be only a fragment of its pathway.

1. Tetrahydrodipicolinate acetyltransferase, EC 2.3.1.-, 2.3.1.89
   Acetyl-CoA + H2O + 2,3,4,5-Tetrahydrodipicolinate => N Acetyl L 2 amino 6 oxopimelate + Coenzyme A  (cytosol)
   Genes: dapH [BSU14180]
   Rhea 13086, 13085; KEGG R04364; MetaNetX MNXR95864

2. Acetyl L L diaminopimelate aminotransferase
   N Acetyl L 2 amino 6 oxopimelate + L-Glutamate => N6 Acetyl LL 2 6 diaminopimelate + 2-Oxoglutarate  (cytosol)
   Genes: dapX [BSU14000]
   MetaNetX MNXR95903

3. N6 acetyl LL 2 6 diaminoheptanedioate amidohydrolase
   N6 Acetyl LL 2 6 diaminopimelate + H2O => LL-2,6-Diaminoheptanedioate + Acetate  (cytosol)
   Genes: dapI [BSU14190]
   MetaNetX MNXR95477

4. Imidazole glycerol 3 phosphate synthase, EC 4.1.3.-, 2.4.2.-
   L-Glutamine + 5-[(5-phospho-1-deoxyribulos-1-ylamino)methylideneamino]-1-(5-phosphoribosyl)imidazole-4-carboxamide => 5-Amino-1-(5-Phospho-D-ribosyl)imidazole-4-carboxamide + D-erythro-1-(Imidazol-4-yl)glycerol 3-phosphate + L-Glutamate + 2 H+  (cytosol)
   Genes: hisF [BSU34870]
   Rhea 24796, 24794; KEGG R04558; MetaNetX MNXR100811

5. Imidazoleglycerol phosphate dehydratase, EC 4.2.1.19
   D-erythro-1-(Imidazol-4-yl)glycerol 3-phosphate + H+ => H2O + 3-(Imidazol-4-yl)-2-oxopropyl phosphate  (cytosol)
   Genes: hisB [BSU34900]
   Rhea 11041, 11043; KEGG R03457; MetaNetX MNXR100813

6. Histidinol phosphate transaminase, EC 2.6.1.9
   L-Glutamate + 3-(Imidazol-4-yl)-2-oxopropyl phosphate => 2-Oxoglutarate + H+ + L-Histidinol phosphate  (cytosol)
   Genes: hisH [BSU34890] or hisC [BSU22620]
   Rhea 23747, 23745; KEGG R03243; MetaNetX MNXR95852

7. Ornithine transacetylase, EC 2.3.1.35
   N2-Acetyl-L-ornithine + L-Glutamate => N-Acetyl-L-glutamate + L Ornithine  (cytosol)
   Genes: argJ [BSU11200]
   Rhea 15349, 15350; KEGG R02282; MetaNetX MNXR102221

8. Ornithine carbamoyltransferase, EC 2.1.3.3
   Carbamoyl phosphate + L Ornithine => L-Citrulline + H+ + Phosphate  (cytosol)
   Genes: argF [BSU11250]
   Rhea 19514, 19516; KEGG R01398; MetaNetX MNXR102137

9. Phosphoribosyl AMP cyclohydrolase, EC 3.5.4.19
   H2O + H+ + 1-(5-Phosphoribosyl)-AMP => 1-(5-Phosphoribosyl)-5-[(5-phosphoribosylamino)methylideneamino]imidazole-4-carboxamide  (cytosol)
   Genes: hisIE [BSU34860]
   Rhea 20049, 20050; KEGG R04037; MetaNetX MNXR103154

Genes: dapH, dapX, dapI, hisH, hisC, hisF, hisB, argJ, argF, hisIE